Soybean_GSMM (LucianaMartins26/DielModels): phytocassanes biosynthesis, shared reactions
Organism: an organism or community that the file does not name
4 reactions and 1 gene.
The model file names no subsystems; reactions are grouped by the subsystem or pathway that their identifiers have in BiGG, VMH, KEGG or MetaCyc, so a group may be only a fragment of its pathway.

reaction | equation | compartment | EC | gene rule | PMID
ent-cassa-12,15-diene 11-hydroxylase | ent-cassa-12,15-diene + NADPH + oxygen + H+ => ent-11β-hydroxycassa-12,15-diene + NADP+ + H2O | cytosol | - | - | -
3β-hydroxy-12,15-cassadiene-11-one monooxygenase | 3β-hydroxy-12,15-cassadiene-11-one + NADPH + oxygen + H+ => 2β,3β-dihydroxy-12,15-cassadiene-11-one + NADP+ + H2O | cytosol | - | GN7V-67287 | -
ent-cassa-12,15-diene hydroxylase | ent-cassa-12,15-diene + NADPH + oxygen + H+ => 3α-hydroxy-ent-cassadiene + NADP+ + H2O | cytosol | - | - | -
ent-cassadiene 2-hydroxylase | ent-cassa-12,15-diene + NADPH + oxygen + H+ => 2α-hydroxy-ent-cassadiene + NADP+ + H2O | cytosol | - | GN7V-67287 | -